IAI1 (AuReMe/MeneVal): 2-oxoglutarate decarboxylation to succinyl-CoA
Organism: an organism or community that the file does not name
3 reactions and 4 genes.

- 2-oxoglutarate + a [2-oxoglutarate dehydrogenase E2 protein] N6-lipoyl-L-lysine + H+ => a [2-oxoglutarate dehydrogenase E2 protein] N6-S-succinyldihydrolipoyl-L-lysine + CO2 in the cytosol. dihydrolipoyltranssuccinase, encoded by (ECIAI1_0114) or (ECIAI1_0700) or (ECIAI1_0699).
- CoA + a [2-oxoglutarate dehydrogenase E2 protein] N6-S-succinyldihydrolipoyl-L-lysine => succinyl-CoA + a [2-oxoglutarate dehydrogenase E2 protein] N6-dihydrolipoyl-L-lysine in the cytosol. 2-oxoglutarate decarboxylase, thiamin-requiring, encoded by (ECIAI1_0700) or (ECIAI1_0699) or (ECIAI1_0114).
- a [2-oxoglutarate dehydrogenase E2 protein] N6-dihydrolipoyl-L-lysine + NAD+ => a [2-oxoglutarate dehydrogenase E2 protein] N6-lipoyl-L-lysine + NADH + H+ in the cytosol. 2-oxoglutarate decarboxylase, thiamin-requiring, encoded by (ECIAI1_0114) or (ECIAI1_0700) or (ECIAI1_0110) or (ECIAI1_0699).

Genes: ECIAI1_0114, ECIAI1_0700, ECIAI1_0699, ECIAI1_0110